Pathway: Biosynthesis of secondary metabolites - Trichophyton benhamiae (part 2 of 3)
KEGG pathway abe01110
Organism: Trichophyton benhamiae (Eukaryotes > Fungi > Ascomycetes > Eurotiomycetes)
Derived from the reference map by orthology, which does not show that the pathway is active here.

Ornithine-ammonia cycle (module M00978, partly present)
(3) Carbamoyl phosphate <=> L-Citrulline. Carbamoyl phosphate + L-Ornithine <=> Orthophosphate + L-Citrulline (R01398, EC 2.1.3.3). Catalysed by ornithine carbamoyltransferase: ARB_01597.
(4) L-Citrulline <=> N-(L-Arginino)succinate. ATP + L-Citrulline + L-Aspartate <=> AMP + Diphosphate + N-(L-Arginino)succinate (R01954, EC 6.3.4.5). Catalysed by argininosuccinate synthase: ARB_07735.
(5) N-(L-Arginino)succinate <=> L-Arginine. N-(L-Arginino)succinate <=> Fumarate + L-Arginine (R01086, EC 4.3.2.1). Catalysed by argininosuccinate lyase: ARB_01384.
(6) L-Arginine <=> CO2 + Ammonia. Reaction R13308. No gene is listed for this step.

Neurosporaxanthin biosynthesis, fungi, lycopene => neurosporaxanthin (module M01042, partly present)
(1) Lycopene <=> 3,4-Dehydrolycopene. Lycopene + Reduced acceptor + Oxygen <=> 3,4-Dehydrolycopene + Acceptor + H2O (R07518, EC 1.3.99.30). Catalysed by phytoene desaturase (3,4-didehydrolycopene-forming): ARB_03950.
(2) 3,4-Dehydrolycopene <=> Torulene. Reaction R10508. No gene is listed for this step.
(3) Torulene <=> 4'-Apo-beta,psi-caroten-4'-al. Torulene + Oxygen <=> 4'-Apo-beta,psi-caroten-4'-al + 3-Methyl-2-butenal (R09782, EC 1.13.11.59). Catalysed by torulene dioxygenase: ARB_02211.
(4) 4'-Apo-beta,psi-caroten-4'-al <=> Neurosporaxanthin. 4'-Apo-beta,psi-caroten-4'-al + NAD+ + H2O <=> Neurosporaxanthin + NADH + H+ (R09783, EC 1.2.1.82). Catalysed by beta-apo-4'-carotenal oxygenase: ARB_07806.

Ethylene biosynthesis, methionine => ethylene (module M00368, partly present)
(1) L-Methionine <=> S-Adenosyl-L-methionine. Orthophosphate + Diphosphate + S-Adenosyl-L-methionine <=> ATP + L-Methionine + H2O (R00177, EC 2.5.1.6). Catalysed by S-adenosylmethionine synthetase: ARB_03162.
(2) S-Adenosyl-L-methionine <=> 1-Aminocyclopropane-1-carboxylate. S-Adenosyl-L-methionine <=> 1-Aminocyclopropane-1-carboxylate + 5'-Methylthioadenosine (R00179, EC 4.4.1.14). Catalysed by 1-aminocyclopropane-1-carboxylate synthase: ARB_02992.
(3) 1-Aminocyclopropane-1-carboxylate <=> Ethylene. Reaction R07214. No gene is listed for this step.

Further reactions
  Cycloartenol <=> 24-Methylidenecycloartanol. Cycloartenol + S-Adenosyl-L-methionine <=> 24-Methylidenecycloartanol + S-Adenosyl-L-homocysteine (R07481, EC 2.1.1.41). Catalysed by sterol 24-C-methyltransferase: ARB_05210, ARB_05997.
  Obtusifoliol <=> 4alpha-Methyl-5alpha-ergosta-8,14,24(28)-trien-3beta-ol. Obtusifoliol + 3 [Reduced NADPH---hemoprotein reductase] + 3 Oxygen <=> 4alpha-Methyl-5alpha-ergosta-8,14,24(28)-trien-3beta-ol + Formate + 3 [Oxidized NADPH---hemoprotein reductase] + 4 H2O (R05731, EC 1.14.14.154). Catalysed by sterol 14alpha-demethylase: ARB_00950, ARB_05314.
  4alpha-Methyl-5alpha-ergosta-8,14,24(28)-trien-3beta-ol <=> 4alpha-Methylfecosterol. 4alpha-Methyl-5alpha-ergosta-8,14,24(28)-trien-3beta-ol + NADPH + H+ <=> 4alpha-Methylfecosterol + NADP+ (R07483, EC 1.3.1.70). Catalysed by Delta14-sterol reductase: ARB_00813, ARB_05648.
  4alpha-Methylfecosterol <=> 24-Methylenelophenol (R07484, EC 5.3.3.5). Catalysed by cholestenol Delta-isomerase: ARB_01849.
  Delta7-Avenasterol <=> 5-Dehydroavenasterol. Delta7-Avenasterol + 2 Ferrocytochrome b5 + Oxygen + 2 H+ <=> 5-Dehydroavenasterol + 2 Ferricytochrome b5 + 2 H2O (R07486, EC 1.14.19.20). Catalysed by Delta7-sterol 5-desaturase: ARB_04289, ARB_05812.
  OPC8-CoA <=> trans-2-Enoyl-OPC8-CoA. OPC8-CoA + FAD <=> trans-2-Enoyl-OPC8-CoA + FADH2 (R07888, EC 1.3.3.6). Catalysed by acyl-CoA oxidase: ARB_08051.
  3-Oxo-OPC8-CoA <=> OPC6-CoA. OPC6-CoA + Acetyl-CoA <=> CoA + 3-Oxo-OPC8-CoA (R07891, EC 2.3.1.16). Catalysed by acetyl-CoA acyltransferase 1: ARB_01644, ARB_02304.
  OPC6-CoA <=> trans-2-Enoyl-OPC6-CoA. OPC6-CoA + FAD <=> trans-2-Enoyl-OPC6-CoA + FADH2 (R07892, EC 1.3.3.6). Catalysed by acyl-CoA oxidase: ARB_08051.
  3-Oxo-OPC6-CoA <=> OPC4-CoA. OPC4-CoA + Acetyl-CoA <=> CoA + 3-Oxo-OPC6-CoA (R07895, EC 2.3.1.16). Catalysed by acetyl-CoA acyltransferase 1: ARB_01644, ARB_02304.
  OPC4-CoA <=> trans-2-Enoyl-OPC4-CoA. OPC4-CoA + FAD <=> trans-2-Enoyl-OPC4-CoA + FADH2 (R07896, EC 1.3.3.6). Catalysed by acyl-CoA oxidase: ARB_08051.
  3-Oxo-OPC4-CoA <=> (+)-7-Isojasmonic acid CoA. (+)-7-Isojasmonic acid CoA + Acetyl-CoA <=> CoA + 3-Oxo-OPC4-CoA (R07899, EC 2.3.1.16). Catalysed by acetyl-CoA acyltransferase 1: ARB_01644, ARB_02304.
  4-Coumarate <=> p-Coumaroyl-CoA. ATP + 4-Coumarate + CoA <=> AMP + Diphosphate + p-Coumaroyl-CoA (R01616, EC 6.2.1.12). Catalysed by 4-coumarate--CoA ligase: ARB_02436, ARB_03625, ARB_06685.
  ent-Kaurene <=> Kaur-16-en-18-ol. ent-Kaurene + [Reduced NADPH---hemoprotein reductase] + Oxygen <=> Kaur-16-en-18-ol + [Oxidized NADPH---hemoprotein reductase] + H2O (R06291, EC 1.14.14.86). Catalysed by ent-kaurene oxidase: ARB_00548.
  Kaur-16-en-18-ol <=> Kaur-16-en-18-al. Kaur-16-en-18-ol + [Reduced NADPH---hemoprotein reductase] + Oxygen <=> Kaur-16-en-18-al + [Oxidized NADPH---hemoprotein reductase] + 2 H2O (R06292, EC 1.14.14.86). Catalysed by ent-kaurene oxidase: ARB_00548.
  Kaur-16-en-18-al <=> Kaur-16-en-18-oic acid. Kaur-16-en-18-al + [Reduced NADPH---hemoprotein reductase] + Oxygen <=> Kaur-16-en-18-oic acid + [Oxidized NADPH---hemoprotein reductase] + H2O (R06293, EC 1.14.14.86). Catalysed by ent-kaurene oxidase: ARB_00548.
  15-cis-Phytoene <=> all-trans-Phytofluene. 15-cis-Phytoene + Acceptor <=> all-trans-Phytofluene + Reduced acceptor (R09692, EC 1.3.99.30). Catalysed by phytoene desaturase (3,4-didehydrolycopene-forming): ARB_03950.
  all-trans-Phytofluene <=> all-trans-zeta-Carotene. all-trans-Phytofluene + Acceptor <=> all-trans-zeta-Carotene + Reduced acceptor (R04787, EC 1.3.99.30). Catalysed by phytoene desaturase (3,4-didehydrolycopene-forming): ARB_03950.
  all-trans-zeta-Carotene <=> all-trans-Neurosporene. all-trans-zeta-Carotene + Reduced acceptor + Oxygen <=> all-trans-Neurosporene + 2 H2O + Acceptor (R04798, EC 1.3.99.30). Catalysed by phytoene desaturase (3,4-didehydrolycopene-forming): ARB_03950.
  all-trans-Neurosporene <=> Lycopene. all-trans-Neurosporene + Reduced acceptor + Oxygen <=> Lycopene + Acceptor + 2 H2O (R04800, EC 1.3.99.30). Catalysed by phytoene desaturase (3,4-didehydrolycopene-forming): ARB_03950.
  L-Glutamate <=> L-Glutamyl-tRNA(Glu). tRNA(Glu) + L-Glutamate + ATP <=> L-Glutamyl-tRNA(Glu) + Diphosphate + AMP (R05578, EC 6.1.1.17). Catalysed by glutamyl-tRNA synthetase: ARB_02409, ARB_03219, ARB_05537.
  4-Hydroxybenzoate + all-trans-Polyprenyl diphosphate <=> 4-Hydroxy-3-polyprenylbenzoate. all-trans-Polyprenyl diphosphate + 4-Hydroxybenzoate <=> 4-Hydroxy-3-polyprenylbenzoate + Diphosphate (R05000, EC 2.5.1.39). Catalysed by 4-hydroxybenzoate polyprenyltransferase: ARB_02651.
  2-Methoxy-6-all-trans-polyprenyl-1,4-benzoquinol <=> 5-Methoxy-2-methyl-3-(all-trans-polyprenyl)benzene-1,4-diol. S-Adenosyl-L-methionine + 2-Methoxy-6-all-trans-polyprenyl-1,4-benzoquinol <=> S-Adenosyl-L-homocysteine + 5-Methoxy-2-methyl-3-(all-trans-polyprenyl)benzene-1,4-diol (R09737, EC 2.1.1.201). Catalysed by 2-methoxy-6-polyprenyl-1,4-benzoquinol methylase: ARB_01967.
  5-Methoxy-2-methyl-3-(all-trans-polyprenyl)benzene-1,4-diol <=> 3-Demethylubiquinol. 5-Methoxy-2-methyl-3-(all-trans-polyprenyl)benzene-1,4-diol + Reduced acceptor + Oxygen <=> 3-Demethylubiquinol + Acceptor + H2O (R12067, EC 1.14.99.60). Catalysed by 3-demethoxyubiquinol 3-hydroxylase: ARB_02484.
  D-Fructose 6-phosphate <=> D-Mannose 6-phosphate. D-Mannose 6-phosphate <=> D-Fructose 6-phosphate (R00772, EC 5.3.1.8). Catalysed by mannose-6-phosphate isomerase: ARB_03605.
  D-Mannose 6-phosphate <=> D-Mannose 1-phosphate (R01818, EC 5.4.2.8). Catalysed by phosphomannomutase: ARB_01026.
  D-Mannose 1-phosphate <=> GDP-mannose. GTP + D-Mannose 1-phosphate <=> Diphosphate + GDP-mannose (R00885, EC 2.7.7.13). Catalysed by mannose-1-phosphate guanylyltransferase: ARB_01933, ARB_02355.
  L-Tryptophan <=> Tryptamine. L-Tryptophan <=> Tryptamine + CO2 (R00685, EC 4.1.1.105, 4.1.1.28). Catalysed by aromatic-L-amino-acid/L-tryptophan decarboxylase: ARB_03722.
  Amylose <=> Starch (R02110, EC 2.4.1.18). Catalysed by 1,4-alpha-glucan branching enzyme: ARB_07058.
  Malonyl-CoA <=> 6-Methylsalicylate. Acetyl-CoA + 3 Malonyl-CoA + NADPH + H+ <=> 6-Methylsalicylate + 4 CoA + 3 CO2 + NADP+ + H2O (R07253, EC 2.3.1.165). Catalysed by 6-methylsalicylic acid synthase: ARB_05854.
  L-Arogenate <=> L-Phenylalanine. L-Arogenate <=> L-Phenylalanine + H2O + CO2 (R00691, EC 4.2.1.51). Catalysed by prephenate dehydratase: ARB_00875.
  O-Acetyl-L-serine + Hydrogen sulfide <=> L-Cysteine. O-Acetyl-L-serine + Hydrogen sulfide <=> L-Cysteine + Acetate (R00897, EC 2.5.1.47). Catalysed by cysteine synthase: ARB_00801, ARB_06565; O-acetylhomoserine/O-acetylserine sulfhydrylase: ARB_06737.
  Anhydromevalonyl-CoA + N5-Hydroxy-L-ornithine => N5-Anhydromevalonyl-N5-hydroxy-L-ornithine. N5-Hydroxy-L-ornithine + Anhydromevalonyl-CoA <=> N5-Anhydromevalonyl-N5-hydroxy-L-ornithine + CoA (R13753, EC 2.3.1.-). Catalysed by N5-hydroxy-L-ornithine N5-transacylase: ARB_06708.
  N5-Anhydromevalonyl-N5-hydroxy-L-ornithine => Fusarinine C. 3 N5-Anhydromevalonyl-N5-hydroxy-L-ornithine <=> Fusarinine C (R13754). Catalysed by fusarinine C synthase: ARB_07850.
  L-Histidine => Hercynine. L-Histidine + 3 S-Adenosyl-L-methionine + H+ <=> Hercynine + 3 S-Adenosyl-L-homocysteine (R01169, EC 2.1.1.44). Catalysed by L-histidine Nalpha-methyltransferase / hercynylcysteine S-oxide synthase: ARB_02453.
  trans,trans-Farnesyl diphosphate <=> ditrans,polycis-Polyprenyl diphosphate. trans,trans-Farnesyl diphosphate + n Isopentenyl diphosphate <=> ditrans,polycis-Polyprenyl diphosphate + n Diphosphate (R05556, EC 2.5.1.87). Catalysed by ditrans,polycis-polyprenyl diphosphate synthase: ARB_02330, ARB_07445; dehydrodolichyl diphosphate syntase complex subunit NUS1: ARB_06604.
  trans,trans-Farnesyl diphosphate <=> all-trans-Hexaprenyl diphosphate. trans,trans-Farnesyl diphosphate + 3 Isopentenyl diphosphate <=> all-trans-Hexaprenyl diphosphate + 3 Diphosphate (R09245, EC 2.5.1.83). Catalysed by hexaprenyl diphosphate synthase: ARB_07252.
  trans,trans-Farnesyl diphosphate <=> S-Farnesyl protein. trans,trans-Farnesyl diphosphate + Protein-cysteine <=> S-Farnesyl protein + Diphosphate (R09844, EC 2.5.1.58). Catalysed by protein farnesyltransferase subunit beta: ARB_03728; protein farnesyltransferase/geranylgeranyltransferase type-1 subunit alpha: ARB_01090.
  S-Farnesyl protein <=> Protein C-terminal S-farnesyl-L-cysteine. S-Farnesyl protein + H2O <=> Protein C-terminal S-farnesyl-L-cysteine + Peptide (R09845, EC 3.4.24.84). Catalysed by STE24 endopeptidase: ARB_01060.
  Protein C-terminal S-farnesyl-L-cysteine <=> Protein C-terminal S-farnesyl-L-cysteine methyl ester. S-Adenosyl-L-methionine + Protein C-terminal S-farnesyl-L-cysteine <=> S-Adenosyl-L-homocysteine + Protein C-terminal S-farnesyl-L-cysteine methyl ester (R04496, EC 2.1.1.100). Catalysed by protein-S-isoprenylcysteine O-methyltransferase: ARB_04882.
  Farnesylcysteine <=> 2-trans,6-trans-Farnesal. Farnesylcysteine + Oxygen + H2O <=> 2-trans,6-trans-Farnesal + L-Cysteine + Hydrogen peroxide (R09562, EC 1.8.3.5, 1.8.3.6). Catalysed by prenylcysteine oxidase / farnesylcysteine lyase: ARB_01153.
  Lanosterol <=> 4,4-Dimethyl-5alpha-cholesta-8,14,24-trien-3beta-ol. Lanosterol + 6 Reduced ferredoxin + 6 H+ + 3 Oxygen <=> 4,4-Dimethyl-5alpha-cholesta-8,14,24-trien-3beta-ol + Formate + 6 Oxidized ferredoxin + 4 H2O (R12323, EC 1.14.15.36). Catalysed by sterol 14alpha-demethylase: ARB_00950, ARB_05314.
  Acetyl-CoA + Oxaloacetate <=> Citrate. ATP + Citrate + CoA <=> ADP + Orthophosphate + Acetyl-CoA + Oxaloacetate (R00352, EC 2.3.3.8). Catalysed by ATP citrate (pro-S)-lyase: ARB_02742, ARB_02743.
  Acetyl-CoA <=> Malonyl-CoA. ATP + Acetyl-CoA + HCO3- <=> ADP + Orthophosphate + Malonyl-CoA (R00742, EC 6.4.1.2). Catalysed by acetyl-CoA carboxylase / biotin carboxylase 1: ARB_04930.
  Acetaldehyde <=> Acetate. Acetaldehyde + NAD+ + H2O <=> Acetate + NADH + H+ (R00710, EC 1.2.1.3). Catalysed by aldehyde dehydrogenase (NAD+): ARB_01730, ARB_05929.
  Acetate <=> Acetyl-CoA. ATP + Acetate + CoA <=> AMP + Diphosphate + Acetyl-CoA (R00235, EC 6.2.1.1). Catalysed by acetyl-CoA synthetase: ARB_02294.
  Propanoyl-CoA + Acetyl-CoA <=> 2-Methylacetoacetyl-CoA. Propanoyl-CoA + Acetyl-CoA <=> CoA + 2-Methylacetoacetyl-CoA (R00927, EC 2.3.1.16). Catalysed by acetyl-CoA acyltransferase 1: ARB_01644, ARB_02304.
  cis-beta-D-Glucosyl-2-hydroxycinnamate <=> cis-2-Hydroxycinnamate. cis-beta-D-Glucosyl-2-hydroxycinnamate + H2O <=> cis-2-Hydroxycinnamate + D-Glucose (R04998, EC 3.2.1.21). Catalysed by beta-glucosidase: ARB_01962; beta-glucosidase: ARB_05654, ARB_07634.
  trans-Cinnamate <=> Cinnamoyl-CoA. ATP + trans-Cinnamate + CoA <=> AMP + Diphosphate + Cinnamoyl-CoA (R02255, EC 6.2.1.12). Catalysed by 4-coumarate--CoA ligase: ARB_02436, ARB_03625, ARB_06685.
  Very-long-chain acyl-CoA + Malonyl-CoA <=> Very-long-chain 3-oxoacyl-CoA. Very-long-chain acyl-CoA + Malonyl-CoA <=> Very-long-chain 3-oxoacyl-CoA + CO2 + CoA (R10825, EC 2.3.1.199). Catalysed by fatty acid elongase 3: ARB_06714.
  Malonyl-CoA <=> Dodecanoyl-[acyl-carrier protein]. Malonyl-CoA + Acetyl-CoA <=> Dodecanoyl-[acyl-carrier protein] (R11671). Catalysed by 3-oxoacyl-[acyl-carrier protein] reductase: ARB_02065, ARB_05487.
  4-Hydroxybenzoate + all-trans-Nonaprenyl diphosphate <=> 3-Nonaprenyl-4-hydroxybenzoate. all-trans-Nonaprenyl diphosphate + 4-Hydroxybenzoate <=> Diphosphate + 3-Nonaprenyl-4-hydroxybenzoate (R07273, EC 2.5.1.39). Catalysed by 4-hydroxybenzoate polyprenyltransferase: ARB_02651.
  L-Aspartate <=> Oxaloacetate. L-Aspartate + 2-Oxoglutarate <=> Oxaloacetate + L-Glutamate (R00355, EC 2.6.1.1). Catalysed by aspartate aminotransferase, cytoplasmic: ARB_04957, ARB_05138; aspartate aminotransferase, mitochondrial: ARB_03740.
  Oxaloacetate <=> Phosphoenolpyruvate. ATP + Oxaloacetate <=> ADP + Phosphoenolpyruvate + CO2 (R00341, EC 4.1.1.49). Catalysed by phosphoenolpyruvate carboxykinase (ATP): ARB_02968.
  Pyruvate <=> Phosphoenolpyruvate. ATP + Pyruvate <=> ADP + Phosphoenolpyruvate (R00200, EC 2.7.1.40). Catalysed by pyruvate kinase: ARB_06196.
  Pyruvate <=> Acetyl-CoA. Pyruvate + CoA + NAD+ <=> Acetyl-CoA + CO2 + NADH + H+ (R00209, EC 1.2.1.104). Catalysed by pyruvate dehydrogenase E1 component subunit alpha: ARB_04164; pyruvate dehydrogenase E2 component (dihydrolipoyllysine-residue acetyltransferase): ARB_00670.
  Caffeate <=> Caffeoyl-CoA. ATP + Caffeate + CoA <=> AMP + Diphosphate + Caffeoyl-CoA (R01943, EC 6.2.1.12). Catalysed by 4-coumarate--CoA ligase: ARB_02436, ARB_03625, ARB_06685.
  Ferulate <=> Feruloyl-CoA. ATP + Ferulate + CoA <=> AMP + Diphosphate + Feruloyl-CoA (R02194, EC 6.2.1.12). Catalysed by 4-coumarate--CoA ligase: ARB_02436, ARB_03625, ARB_06685.
  Sinapate <=> Sinapoyl-CoA. ATP + Sinapate + CoA <=> AMP + Diphosphate + Sinapoyl-CoA (R02221, EC 6.2.1.12). Catalysed by 4-coumarate--CoA ligase: ARB_02436, ARB_03625, ARB_06685.
  5-Hydroxyferulic acid <=> 5-Hydroxyferuloyl-CoA. 5-Hydroxyferulic acid + CoA + ATP <=> 5-Hydroxyferuloyl-CoA + AMP + Diphosphate (R06583, EC 6.2.1.12). Catalysed by 4-coumarate--CoA ligase: ARB_02436, ARB_03625, ARB_06685.
  3,4-Dihydroxy-L-phenylalanine <=> Dopamine. 3,4-Dihydroxy-L-phenylalanine <=> Dopamine + CO2 (R02080, EC 4.1.1.28). Catalysed by aromatic-L-amino-acid/L-tryptophan decarboxylase: ARB_03722.
  Dopamine <=> 3,4-Dihydroxyphenylacetaldehyde. Dopamine + H2O + Oxygen <=> 3,4-Dihydroxyphenylacetaldehyde + Ammonia + Hydrogen peroxide (R04300, EC 1.4.3.21). Catalysed by primary-amine oxidase: ARB_04019, ARB_06355.
  L-Tyrosine <=> 3-(4-Hydroxyphenyl)pyruvate. L-Tyrosine + H2O + Oxygen <=> 3-(4-Hydroxyphenyl)pyruvate + Ammonia + Hydrogen peroxide (R00729, EC 1.4.3.2). Catalysed by L-amino-acid oxidase: ARB_03766.
  L-Tyrosine <=> 3,4-Dihydroxy-L-phenylalanine. L-Tyrosine + Oxygen <=> 3,4-Dihydroxy-L-phenylalanine + H2O (R00731, EC 1.14.18.1). Catalysed by tyrosinase: ARB_00532.
  L-Tyrosine <=> 3-(4-Hydroxyphenyl)pyruvate. L-Tyrosine + 2-Oxoglutarate <=> 3-(4-Hydroxyphenyl)pyruvate + L-Glutamate (R00734, EC 2.6.1.1, 2.6.1.5, 2.6.1.57, 2.6.1.9). Catalysed by histidinol-phosphate aminotransferase: ARB_00076; aromatic amino acid aminotransferase I / 2-aminoadipate transaminase: ARB_01306; aspartate aminotransferase, cytoplasmic: ARB_04957, ARB_05138; aspartate aminotransferase, mitochondrial: ARB_03740.
  L-Tyrosine <=> Tyramine. L-Tyrosine <=> Tyramine + CO2 (R00736, EC 4.1.1.28). Catalysed by aromatic-L-amino-acid/L-tryptophan decarboxylase: ARB_03722.
  Tyramine <=> Dopamine. Tyramine + Oxygen + NADH + H+ <=> Dopamine + NAD+ + H2O (R02383, EC 1.14.18.1). Catalysed by tyrosinase: ARB_00532.
  Geranylgeranyl diphosphate <=> all-trans-Hexaprenyl diphosphate. Geranylgeranyl diphosphate + 2 Isopentenyl diphosphate <=> all-trans-Hexaprenyl diphosphate + 2 Diphosphate (R09246, EC 2.5.1.82). Catalysed by hexaprenyl diphosphate synthase: ARB_07252.
  Dimethylallyl diphosphate <=> tRNA containing 6-isopentenyladenosine. Dimethylallyl diphosphate + tRNA adenine <=> Diphosphate + tRNA containing 6-isopentenyladenosine (R01122, EC 2.5.1.75). Catalysed by tRNA dimethylallyltransferase: ARB_04299.
  Menaquinone <=> Menaquinol. Menaquinone + H+ + NADH <=> Menaquinol + NAD+ (R02964, EC 1.6.5.2). Catalysed by NAD(P)H dehydrogenase (quinone): ARB_00325.
  Phylloquinol <=> Phylloquinone. Phylloquinone + NADH + H+ <=> Phylloquinol + NAD+ (R03816, EC 1.6.5.2). Catalysed by NAD(P)H dehydrogenase (quinone): ARB_00325.
  Roquefortine D <=> Roquefortine C (R12440, EC 1.-.-.-). Catalysed by gliotoxin/aspirochlorine/mycotoxins biosynthesis cytochrome P450 monooxygenase: ARB_03093, ARB_07857.
  Histidyltryptophyldiketopiperazine <=> Dehydrohistidyltryptophyldiketopiperazine (R12438, EC 1.-.-.-). Catalysed by gliotoxin/aspirochlorine/mycotoxins biosynthesis cytochrome P450 monooxygenase: ARB_03093, ARB_07857.
  L-Glutamate <=> 2-Oxoglutarate. 2 L-Glutamate + NAD+ <=> L-Glutamine + 2-Oxoglutarate + NADH + H+ (R00093, EC 1.4.1.14). Catalysed by glutamate synthase (NADH): ARB_04215.
  2-Oxoglutarate <=> (R)-2-Hydroxybutane-1,2,4-tricarboxylate. Acetyl-CoA + H2O + 2-Oxoglutarate <=> (R)-2-Hydroxybutane-1,2,4-tricarboxylate + CoA (R00271, EC 2.3.3.14). Catalysed by homocitrate synthase: ARB_01923.
  (R)-2-Hydroxybutane-1,2,4-tricarboxylate <=> (Z)-But-1-ene-1,2,4-tricarboxylate. (R)-2-Hydroxybutane-1,2,4-tricarboxylate <=> (Z)-But-1-ene-1,2,4-tricarboxylate + H2O (R03444, EC 4.2.1.-). Catalysed by homoaconitase: ARB_00016.
  2-Oxoglutarate <=> Succinyl-CoA. 2-Oxoglutarate + CoA + NAD+ <=> Succinyl-CoA + CO2 + NADH + H+ (R08549, EC 1.2.1.105). Catalysed by 2-oxoglutarate dehydrogenase E1 component: ARB_00375; 2-oxoglutarate dehydrogenase E2 component (dihydrolipoamide succinyltransferase): ARB_02549.
  L-Glutamate <=> L-Glutamyl 5-phosphate. ATP + L-Glutamate <=> ADP + L-Glutamyl 5-phosphate (R00239, EC 2.7.2.11). Catalysed by glutamate 5-kinase: ARB_07684.
  L-Glutamate <=> N-Acetyl-L-glutamate. Acetyl-CoA + L-Glutamate <=> CoA + N-Acetyl-L-glutamate (R00259, EC 2.3.1.1). Catalysed by amino-acid N-acetyltransferase: ARB_01129; glutamate N-acetyltransferase / amino-acid N-acetyltransferase: ARB_06747.
  N-Acetyl-L-glutamate <=> N-Acetyl-L-glutamate 5-phosphate. ATP + N-Acetyl-L-glutamate <=> ADP + N-Acetyl-L-glutamate 5-phosphate (R02649, EC 2.7.2.8). Catalysed by N-acetyl-gamma-glutamyl-phosphate reductase / acetylglutamate kinase: ARB_07651.
  Uroporphyrinogen I <=> Coproporphyrinogen I. Uroporphyrinogen I <=> Coproporphyrinogen I + 4 CO2 (R04972, EC 4.1.1.37). Catalysed by uroporphyrinogen decarboxylase: ARB_04597.
  Coproporphyrinogen III <=> Coproporphyrin III. Coproporphyrinogen III + 3 Oxygen <=> Coproporphyrin III + 3 Hydrogen peroxide (R04178, EC 1.3.3.15). Catalysed by protoporphyrinogen/coproporphyrinogen III oxidase: ARB_07895.
  Heme <=> Heme O. Heme + H2O + trans,trans-Farnesyl diphosphate <=> Heme O + Diphosphate (R07411, EC 2.5.1.141). Catalysed by heme o synthase: ARB_05941.
  Heme O <=> Heme A. Heme O + H2O + 2 Acceptor <=> Heme A + 2 Reduced acceptor (R07412, EC 1.17.99.9). Catalysed by heme a synthase: ARB_01937.
  3-Phospho-D-glycerate <=> 3-Phospho-D-glyceroyl phosphate. ATP + 3-Phospho-D-glycerate <=> ADP + 3-Phospho-D-glyceroyl phosphate (R01512, EC 2.7.2.3). Catalysed by phosphoglycerate kinase: ARB_03190.
  3-Phospho-D-glycerate <=> 3-Phosphonooxypyruvate. 3-Phospho-D-glycerate + NAD+ <=> 3-Phosphonooxypyruvate + NADH + H+ (R01513, EC 1.1.1.95). Catalysed by D-3-phosphoglycerate dehydrogenase / 2-oxoglutarate reductase: ARB_00893, ARB_07891.
  L-Serine <=> Pyruvate. L-Serine <=> Pyruvate + Ammonia (R00220, EC 4.3.1.17, 4.3.1.19). Catalysed by threonine dehydratase: ARB_00219, ARB_00722, ARB_04907, ARB_05287; L-serine/L-threonine ammonia-lyase: ARB_01091.
  L-Serine <=> O-Phospho-L-serine. O-Phospho-L-serine + H2O <=> L-Serine + Orthophosphate (R00582, EC 3.1.3.3). Catalysed by phosphoserine phosphatase: ARB_07275.
  O-Phospho-L-serine <=> 3-Phosphonooxypyruvate. O-Phospho-L-serine + 2-Oxoglutarate <=> 3-Phosphonooxypyruvate + L-Glutamate (R04173, EC 2.6.1.52). Catalysed by phosphoserine aminotransferase: ARB_04156.
  L-Serine <=> L-Cysteine. L-Serine + Hydrogen sulfide <=> L-Cysteine + H2O (R00891, EC 4.2.1.22). Catalysed by cystathionine beta-synthase: ARB_07681.
  L-Serine <=> L-Cystathionine. L-Serine + L-Homocysteine <=> L-Cystathionine + H2O (R01290, EC 4.2.1.22). Catalysed by cystathionine beta-synthase: ARB_07681.
  L-Cystathionine <=> L-Cysteine. L-Cystathionine + H2O <=> L-Cysteine + Ammonia + 2-Oxobutanoate (R01001, EC 4.4.1.1). Catalysed by cystathionine gamma-lyase: ARB_06473.
  L-Cystathionine <=> L-Homocysteine. L-Cystathionine + H2O <=> L-Homocysteine + Ammonia + Pyruvate (R01286, EC 4.4.1.13). Catalysed by cysteine-S-conjugate beta-lyase: ARB_03542.
  2-Oxo-5-methylthiopentanoic acid <=> Homomethionine. 2-Oxo-5-methylthiopentanoic acid + L-Amino acid <=> Homomethionine + 2-Oxo acid (R08622, EC 2.6.1.-). Catalysed by branched-chain amino acid aminotransferase: ARB_01483, ARB_02672, ARB_02756.
  L-Homocysteine <=> L-Methionine. 5-Methyltetrahydropteroyltri-L-glutamate + L-Homocysteine <=> Tetrahydropteroyltri-L-glutamate + L-Methionine (R04405, EC 2.1.1.14). Catalysed by 5-methyltetrahydropteroyltriglutamate--homocysteine methyltransferase: ARB_01575.
  2-Phospho-D-glycerate <=> Phosphoenolpyruvate. 2-Phospho-D-glycerate <=> Phosphoenolpyruvate + H2O (R00658, EC 4.2.1.11). Catalysed by enolase 1/2/3: ARB_01037.
  2-Phospho-D-glycerate <=> 3-Phospho-D-glycerate (R01518, EC 5.4.2.12). Catalysed by 2,3-bisphosphoglycerate-independent phosphoglycerate mutase: ARB_01167.
  Ammonia <=> L-Glutamine. L-Glutamine + H2O <=> L-Glutamate + Ammonia (R00256, EC 6.3.5.5). Catalysed by carbamoyl-phosphate synthase large subunit: ARB_06458; carbamoyl-phosphate synthase small subunit: ARB_04047; carbamoyl-phosphate synthase / aspartate carbamoyltransferase: ARB_01717.
  L-Proline <=> (S)-1-Pyrroline-5-carboxylate. L-Proline + NAD+ <=> (S)-1-Pyrroline-5-carboxylate + NADH + H+ (R01248, EC 1.5.1.2). Catalysed by pyrroline-5-carboxylate reductase: ARB_00588.
  L-Proline <=> (S)-1-Pyrroline-5-carboxylate. L-Proline + NADP+ <=> (S)-1-Pyrroline-5-carboxylate + NADPH + H+ (R01251, EC 1.5.1.2). Catalysed by pyrroline-5-carboxylate reductase: ARB_00588.
  ATP + Glycerol <=> ADP + sn-Glycerol 3-phosphate (R00847, EC 2.7.1.30). Catalysed by glycerol kinase: ARB_00372, ARB_06419.
  Links sn-Glycerol 3-phosphate and Glycerol. sn-Glycerol 3-phosphate + H2O <=> Glycerol + Orthophosphate (R00841, EC 3.1.3.21). Catalysed by glycerol-1-phosphatase: ARB_03171.
  ATP + Glycerone <=> ADP + Glycerone phosphate (R01011, EC 2.7.1.29). Catalysed by triose/dihydroxyacetone kinase / FAD-AMP lyase (cyclizing): ARB_03384.
  ADP <=> ATP. ATP + H2O <=> ADP + Orthophosphate (R00086, EC 3.6.1.5). Catalysed by Golgi apyrase: ARB_03010.
  Links D-Glyceraldehyde and D-Glycerate. D-Glyceraldehyde + NAD+ + H2O <=> D-Glycerate + NADH + H+ (R01752, EC 1.2.1.3). Catalysed by aldehyde dehydrogenase (NAD+): ARB_01730, ARB_05929.
  Links Triacylglycerol and 1,2-Diacyl-sn-glycerol. Triacylglycerol + H2O <=> 1,2-Diacyl-sn-glycerol + Fatty acid (R02250, EC 3.1.1.3). Catalysed by lipase ATG15: ARB_06528.
  1,2-Diacyl-sn-glycerol <=> Phosphatidate. Phosphatidate + H2O <=> 1,2-Diacyl-sn-glycerol + Orthophosphate (R02239, EC 3.1.3.4). Catalysed by phosphatidate phosphatase LPIN: ARB_00030; diacylglycerol diphosphate phosphatase / phosphatidate phosphatase: ARB_00346.
  CDP-diacylglycerol <=> Phosphatidylserine. CDP-diacylglycerol + L-Serine <=> CMP + Phosphatidylserine (R01800, EC 2.7.8.8). Catalysed by CDP-diacylglycerol---serine O-phosphatidyltransferase: ARB_03470.
  Phosphatidylserine <=> Phosphatidylethanolamine. Phosphatidylserine <=> Phosphatidylethanolamine + CO2 (R02055, EC 4.1.1.65). Catalysed by phosphatidylserine decarboxylase: ARB_02140.
  Phosphatidylethanolamine <=> Phosphatidate. Phosphatidylethanolamine + H2O <=> Ethanolamine + Phosphatidate (R02051, EC 3.1.4.4). Catalysed by phospholipase D1/2: ARB_03242, ARB_07201.
  Phosphatidate <=> CDP-diacylglycerol. CTP + Phosphatidate <=> Diphosphate + CDP-diacylglycerol (R01799, EC 2.7.7.41). Catalysed by phosphatidate cytidylyltransferase: ARB_04181.
  Phosphatidylcholine <=> Phosphatidate. Phosphatidylcholine + H2O <=> Phosphatidate + Choline (R01310, EC 3.1.4.4). Catalysed by phospholipase D1/2: ARB_03242, ARB_07201.
  Phosphatidate <=> 1-Acyl-sn-glycerol 3-phosphate. Phosphatidate + CoA <=> 1-Acyl-sn-glycerol 3-phosphate + Acyl-CoA (R02241, EC 2.3.1.51). Catalysed by lysophosphatidate acyltransferase: ARB_04925; lysophospholipid acyltransferase: ARB_04117; 1-acylglycerol-3-phosphate O-acyltransferase: vps66 (ARB_07267).
  Links 1,2-Diacyl-sn-glycerol and Triacylglycerol. Phospholipid + 1,2-Diacyl-sn-glycerol <=> Lysophospholipid + Triacylglycerol (R05333, EC 2.3.1.158). Catalysed by phospholipid:diacylglycerol acyltransferase: ARB_01216.
  Links Triacylglycerol and 1,2-Diacyl-sn-glycerol. Triacylglycerol + CoA <=> 1,2-Diacyl-sn-glycerol + Acyl-CoA (R02251, EC 2.3.1.20). Catalysed by diacylglycerol O-acyltransferase 1: ARB_04951.
  1,2-Diacyl-sn-glycerol <=> Phosphatidate. CTP + 1,2-Diacyl-sn-glycerol <=> CDP + Phosphatidate (R09944, EC 2.7.1.174). Catalysed by diacylglycerol kinase (CTP): ARB_05368.
  Phosphatidylcholine <=> (9Z,12Z,15Z)-Octadecatrienoic acid. Phosphatidylcholine + H2O <=> 1-Acyl-sn-glycero-3-phosphocholine + (9Z,12Z,15Z)-Octadecatrienoic acid (R07859, EC 3.1.1.4). Catalysed by cytosolic phospholipase A2: ARB_00638.
  Phosphatidylethanolamine <=> Phosphatidyl-N-methylethanolamine. S-Adenosyl-L-methionine + Phosphatidylethanolamine <=> S-Adenosyl-L-homocysteine + Phosphatidyl-N-methylethanolamine (R02056, EC 2.1.1.17). Catalysed by phosphatidylethanolamine/phosphatidyl-N-methylethanolamine N-methyltransferase: ARB_08040; phosphatidylethanolamine N-methyltransferase: ARB_07401.
  Phosphatidyl-N-methylethanolamine <=> Phosphatidyl-N-dimethylethanolamine. S-Adenosyl-L-methionine + Phosphatidyl-N-methylethanolamine <=> S-Adenosyl-L-homocysteine + Phosphatidyl-N-dimethylethanolamine (R03424, EC 2.1.1.71). Catalysed by phosphatidylethanolamine/phosphatidyl-N-methylethanolamine N-methyltransferase: ARB_08040.
  Phosphatidyl-N-dimethylethanolamine <=> Phosphatidylcholine. S-Adenosyl-L-methionine + Phosphatidyl-N-dimethylethanolamine <=> S-Adenosyl-L-homocysteine + Phosphatidylcholine (R01320, EC 2.1.1.71). Catalysed by phosphatidylethanolamine/phosphatidyl-N-methylethanolamine N-methyltransferase: ARB_08040.
  Phosphatidylethanolamine <=> 1,2-Diacyl-sn-glycerol. CDP-ethanolamine + 1,2-Diacyl-sn-glycerol <=> CMP + Phosphatidylethanolamine (R02057, EC 2.7.8.1). Catalysed by ethanolaminephosphotransferase: ARB_06453, ARB_07263.
  ADP <=> ATP. ATP + NDP <=> ADP + Nucleoside triphosphate (R00331, EC 2.7.4.6). Catalysed by nucleoside-diphosphate kinase: ARB_06844.
  L-Ornithine <=> L-Glutamate 5-semialdehyde. L-Ornithine + 2-Oxoglutarate <=> L-Glutamate 5-semialdehyde + L-Glutamate (R00667, EC 2.6.1.13). Catalysed by ornithine--oxo-acid transaminase: ARB_01415.
  L-Glutamate 5-semialdehyde <=> L-Glutamyl 5-phosphate. L-Glutamate 5-semialdehyde + Orthophosphate + NADP+ <=> L-Glutamyl 5-phosphate + NADPH + H+ (R03313, EC 1.2.1.41). Catalysed by glutamate-5-semialdehyde dehydrogenase: ARB_02639.
